glycogen biosynthesis I (from ADP-D-Glucose) in an organism or community that the file does not name
Subsystem of SRR22360834_bin.7 (ParkinsonLab/Chicken_microbiome), a genome-scale metabolic model of an organism or community that the file does not name. It holds 5 reactions and 1 gene.

- Glucose-1-phosphate <=> D-glucose-6-phosphate in the cytosol. alpha-D-Glucose 1-phosphate 1,6-phosphomutase (EC 5.4.2.2, 2.7.5.1), encoded by k141_14207_11166_9643.
- Ribose 1-phosphate <=> ribose-5-phosphate in the cytosol. D-Ribose 1,5-phosphomutase (EC 5.4.2.2, 2.7.5.1), encoded by k141_14207_11166_9643.
- alpha-D-Hexose 1-phosphate <=> alpha-D-Hexose 6-phosphate in the cytosol. alpha-D-Hexose 1-phosphate 1,6-phosphomutase (EC 5.4.2.2, 2.7.5.1), encoded by k141_14207_11166_9643.
- Glucose-1-phosphate <=> beta-D-Glucose 6-phosphate in the cytosol. alpha-D-glucose 1,6-phosphomutase (EC 5.4.2.2, 2.7.5.1), encoded by k141_14207_11166_9643.
- Ribose 1-phosphate <=> alpha-D-Ribose 5-phosphate in the cytosol. D-Ribose 1,5-phosphomutase (EC 5.4.2.2, 2.7.5.1), encoded by k141_14207_11166_9643.